Vitamin B6 metabolism in [Bacteroides] sp. CAG:709 (metagenomic species pangenome msp_0416)
Subsystem of Gut microbiome atlas model msp_0416, a genome-scale metabolic model of [Bacteroides] sp. CAG:709 (metagenomic species pangenome msp_0416). It holds 8 reactions.
The model file names no subsystems; reactions are grouped by the subsystem or pathway that their identifiers have in BiGG, VMH, KEGG or MetaCyc, so a group may be only a fragment of its pathway.

1. ATP:pyridoxal 5'-phosphotransferase (rxn00124), EC 2.7.1.35
   ATP + Pyridoxal => ADP + Pyridoxal phosphate  (cytosol)

2. Pyridoxine:NADP+ 4-oxidoreductase (rxn01249), EC 1.1.1.65
   NADPH + H+ + Pyridoxal => NADP + Pyridoxol  (cytosol)

3. 4-phospho-D-erythronate:NAD+ 2-oxidoreductase (rxn02939), EC 1.1.1.290
   NAD + 4-Phosphoerythronate <=> NADH + H+ + 2-Oxo-3-hydroxy-4-phosphobutanoate  (cytosol)

4. O-Phospho-4-hydroxy-L-threonine:2-oxoglutarate aminotransferase (rxn03445), EC 2.6.1.52
   2-Oxoglutarate + 4-(Phosphonooxy)-threonine <=> L-Glutamate + 2-Oxo-3-hydroxy-4-phosphobutanoate  (cytosol)

5. O-Phospho-4-hydroxy-L-threonine phospho-lyase (adding water) (rxn03446), EC 4.2.3.1
   H2O + 4-(Phosphonooxy)-threonine => Phosphate + H+ + 4-Hydroxy-L-threonine  (cytosol)

6. NAD-dependent threonine 4-phosphate dehydrogenase (rxn03951), EC 1.1.1.262
   NAD + 4-(Phosphonooxy)-threonine <=> NADH + H+ + 2-Amino-3-oxo-4-phosphonooxybutyrate  (cytosol)

7. rxn05116
   H+ + 2-Amino-3-oxo-4-phosphonooxybutyrate => CO2 + 3-Amino-2-oxopropyl phosphate  (cytosol)

8. pyridoxine 5'-phosphate synthase (rxn04070), EC 2.6.99.2
   1-deoxy-D-xylulose5-phosphate + 3-Amino-2-oxopropyl phosphate => 2 H2O + Phosphate + 2 H+ + Pyridoxine phosphate  (cytosol)